One subsystem of SRR9205885.asm1 (Gibbons-Lab/2021_microbiome_course_data), a genome-scale metabolic model of an organism or community that the file does not name: 29 reactions and 47 genes.
The model file names no subsystems; reactions are grouped by the subsystem or pathway that their identifiers have in BiGG, VMH, KEGG or MetaCyc, so a group may be only a fragment of its pathway.

1. Alcohol dehydrogenase (ethanol, NADP), EC 1.1.1.1, 1.1.1.184, 1.1.1.2, 1.1.1.21, 1.1.1.71
   Ethanol + NADP+ ⇌ Acetaldehyde + H+ + NADPH  (cytosol)
   Genes: k141_12_20

2. Enolase, EC 4.2.1.11
   D-Glycerate 2-phosphate ⇌ H2O + Phosphoenolpyruvate  (cytosol)
   Genes: k141_37_107

3. Pyruvate kinase, EC 2.7.1.40
   ADP + H+ + Phosphoenolpyruvate → ATP + Pyruvate  (cytosol)
   Genes: k141_47_10 or k141_5_317

4. L-lactate dehydrogenase, EC 1.1.1.27
   L-Lactate + NAD+ ⇌ H+ + NADH + Pyruvate  (cytosol)
   Genes: k141_51_240

5. Pyruvate dehydrogenase, EC 1.2.1.51, 1.2.4.1, 1.8.1.4, 2.3.1.12
   CoA + NAD+ + Pyruvate → Acetyl-CoA + CO2 + NADH  (cytosol)
   Genes: k141_64_90 or k141_9_31 or (k141_64_90 and k141_9_31) or (k141_64_90 and k141_9_32) or (k141_64_90 and k141_9_31 and k141_9_32) or (k141_70_3 and k141_9_31 and k141_9_32) or (k141_9_29 and k141_9_31 and k141_9_32)

6. Pyruvate-ferredoxin oxidoreductase, EC 1.2.7.1, 1.2.7.11
   CoA + 2 Oxidized ferredoxin + Pyruvate → Acetyl-CoA + CO2 + 2 Reduced ferredoxin + H+  (cytosol)
   Genes: k141_34_3 or (k141_34_3 and k141_9_42 and k141_9_43 and k141_9_45)

7. Glucose-1-phosphatase, EC 3.1.3.10
   D-Glucose 1-phosphate + H2O → D-Glucose + Phosphate  (cytosol)
   Genes: k141_47_2 or k141_61_50

8. Aldose 1-epimerase (glucose)
   D-Glucose (glc__bD_c) ⇌ D-Glucose (glc__D_c)  (cytosol)
   Genes: k141_8_26

9. GalMr_2
   Alpha D-glucose ⇌ D-Glucose  (cytosol)
   Genes: k141_14_71

10. Hexokinase (D-glucose:ATP), EC 2.7.1.1, 2.7.1.2
   ATP + D-Glucose → ADP + D-Glucose 6-phosphate + H+  (cytosol)
   Genes: k141_23_116 or k141_37_28 or k141_5_60

11. Glucose-6-phosphate phosphatase, EC 3.1.3.58, 3.1.3.9
   D-Glucose 6-phosphate + H2O → D-Glucose + Phosphate  (cytosol)
   Genes: k141_39_36

12. Glucose-6-phosphate isomerase, EC 5.3.1.9
   D-Glucose 6-phosphate ⇌ D-Fructose 6-phosphate  (cytosol)
   Genes: k141_65_282

13. Fructose 6-phosphate aldolase, EC 4.1.2
   D-Fructose 6-phosphate ⇌ Dihydroxyacetone + Glyceraldehyde 3-phosphate  (cytosol)
   Genes: k141_74_93

14. Fructose-bisphosphate aldolase, EC 4.1.2.13
   D-Fructose 1,6-bisphosphate ⇌ Dihydroxyacetone phosphate + Glyceraldehyde 3-phosphate  (cytosol)
   Genes: k141_65_58 or k141_74_39

15. Triose-phosphate isomerase, EC 5.3.1.1
   Dihydroxyacetone phosphate ⇌ Glyceraldehyde 3-phosphate  (cytosol)
   Genes: k141_51_218 or k141_74_61

16. Glyceraldehyde-3-phosphate dehydrogenase, EC 1.2.1.12, 1.2.1.59
   Glyceraldehyde 3-phosphate + NAD+ + Phosphate ⇌ 3-Phospho-D-glyceroyl phosphate + H+ + NADH  (cytosol)
   Genes: k141_20_28

17. Phosphoglycerate kinase, EC 2.7.2.3
   3-Phospho-D-glycerate + ATP ⇌ 3-Phospho-D-glyceroyl phosphate + ADP  (cytosol)
   Genes: k141_74_61

18. Glucose 6 phosphate isomerase, EC 5.3.1.9
   Beta D glucose 6 phosphate ⇌ D-Fructose 6-phosphate  (cytosol)
   Genes: k141_65_282

19. Phosphofructokinase, EC 2.7.1.11
   ATP + D-Fructose 6-phosphate → ADP + D-Fructose 1,6-bisphosphate + H+  (cytosol)
   Genes: k141_21_128 or k141_47_8 or k141_65_54 or k141_9_27 or (k141_21_128 and k141_65_54)

20. Fructose-bisphosphatase, EC 3.1.3.11
   D-Fructose 1,6-bisphosphate + H2O → D-Fructose 6-phosphate + Phosphate  (cytosol)
   Genes: k141_47_2 or k141_5_413 or k141_76_354

21. Glucose-6-phosphateisomerase,glycosome
   Alpha-D-glucose 6 phosphate ⇌ D-Fructose 6-phosphate  (cytosol)
   Genes: k141_65_282

22. Glycine-cleavage complex, EC 1.8.1.4
   Dihydrolipolprotein H2S2X + NAD+ → H+ + Lipoylprotein S2X + NADH  (cytosol)
   Genes: k141_64_90 or k141_70_3 or (k141_5_80 and k141_64_90 and k141_76_273)

23. Glucose-1-phosphate adenylyltransferase, EC 2.7.7.27
   ATP + D-Glucose 1-phosphate + H+ → ADPglucose + Diphosphate  (cytosol)
   Genes: k141_21_7 or k141_74_96 or k141_8_61

24. Glucokinase/hexokinase (glc-A)
   ATP + Alpha D-glucose → ADP + Alpha-D-glucose 6 phosphate + H+  (cytosol)
   Genes: k141_37_28

25. Phosphoglucomutase, EC 5.4.2.2, 5.4.2.5
   D-Glucose 1-phosphate ⇌ Alpha-D-glucose 6 phosphate  (cytosol)
   Genes: k141_6_28

26. Phosphoenolpyruvate carboxykinase (GTP), EC 4.1.1.32
   GTP + Oxaloacetate → CO2 + GDP + Phosphoenolpyruvate  (cytosol)
   Genes: k141_5_438

27. Phosphoglycerate mutase, EC 5.4.2.1, 5.4.2.11, 5.4.2.12
   D-Glycerate 2-phosphate ⇌ 3-Phospho-D-glycerate  (cytosol)
   Genes: k141_47_80 or k141_65_57 or k141_65_7 or k141_74_91

28. 1,4-alpha-glucan branching enzyme (glycogen -> bglycogen), EC 2.4.1.18
   Glycogen C6H10O5 → Branching glycogen  (cytosol)
   Genes: k141_0_76

29. Glycogen debranching enzyme (bglycogen -> glycogen), EC 2.4.1.18
   Branching glycogen → Glycogen C6H10O5  (cytosol)

Genes: k141_12_20, k141_37_107, k141_74_93, k141_65_58, k141_74_39, k141_47_2, k141_5_413, k141_76_354, k141_61_50, k141_65_282, k141_39_36, k141_8_26, k141_20_28, k141_64_90, k141_70_3, k141_5_80, k141_76_273, k141_0_76, k141_21_7, k141_74_96, k141_8_61, k141_37_28, k141_14_71, k141_23_116, k141_5_60, k141_51_240, k141_9_31, k141_9_32, k141_9_29, k141_5_438, k141_21_128, k141_47_8, k141_65_54, k141_9_27, k141_6_28, k141_74_61, k141_47_80, k141_65_57, k141_65_7, k141_74_91, k141_34_3, k141_9_42, k141_9_43, k141_9_45, k141_47_10, k141_5_317, k141_51_218

Subsystem: Glycolysis / Gluconeogenesis